One subsystem of iAF692_h2_co2 (desmondlun/MOST), a genome-scale metabolic model of an organism or community that the file does not name: 8 reactions.
The model file names no subsystems; reactions are grouped by the subsystem or pathway that their identifiers have in BiGG, VMH, KEGG or MetaCyc, so a group may be only a fragment of its pathway.

1. sirohydrochlorin cobaltochelatase, EC 4.99.1.3
   Co2+ + dihydrosirohydrochlorin → cobalt-precorrin 2 + 3 H+  (cytosol)

2. precorrin-4 C11-methyltransferase, EC 2.1.1.133
   S-Adenosyl-L-methionine + cobalt-precorrin 4 → S-Adenosyl-L-homocysteine + cobalt-precorrin 5 + H+  (cytosol)

3. precorrin-5 C1-methyltransferase, EC 2.1.1.-
   S-Adenosyl-L-methionine + cobalt-precorrin 5 + H2O → Acetaldehyde + S-Adenosyl-L-homocysteine + cobalt-precorrin 6 + H+  (cytosol)

4. adenosylcobinamide-phosphate synthase, EC 6.3.1.10
   adenosyl-cobyric acid + D-1-Aminopropan-2-ol O-phosphate + ATP → Adenosyl cobinamide phosphate + ADP + H+ + Phosphate  (cytosol)

5. precorrin-6Y C5 15-methyltransferase decarboxylating, EC 2.1.1.132
   2 S-Adenosyl-L-methionine + cobalt-dihydro-precorrin 6 → 2 S-Adenosyl-L-homocysteine + CO2 + cobalt-precorrin 8 + H+  (cytosol)

6. precorrin-8X methylmutase, EC 5.4.99.60
   cobalt-precorrin 8 ⇌ Cobyrinate  (cytosol)

7. Cob II yrinate a c-diamide synthase glutamine-hydrolysing
   2 ATP + Cobyrinate + 2 L-Glutamine + H2O → 2 ADP + Cob II yrinate a c diamide + 2 L-Glutamate + H+ + Diphosphate  (cytosol)

8. cob II yrinic acid a c-diamide reductase
   2 Cob II yrinate a c diamide + NADH → 2 Cob I yrinate a c diamide + H+ + NAD+  (cytosol)

Subsystem: Vitamins and Cofactor Biosynthesis